Fatty acid oxidation in Bacillus subtilis subsp subtilis str SMY
Subsystem of AGORA2 Bacillus subtilis subsp subtilis str SMY, a genome-scale metabolic model of Bacillus subtilis subsp subtilis str SMY, version 2.01. It holds 8 reactions and 9 genes.

reaction | equation | compartment | EC | gene rule | PMID
ACACT2r: acetyl-CoA C-acyltransferase (butanoyl-CoA) (r) | Acetyl-CoA + Butanoyl-CoA <=> 3-Oxohexanoyl-CoA + CoA | cytosol | 2.3.1.16 | SMY_RS13250 or (SMY_RS05835 or SMY_RS17900) or (SMY_RS17900 or SMY_RS05835) | -
ACACT3r: acetyl-CoA C-acyltransferase (hexanoyl-CoA) (r) | Acetyl-CoA + Hexanoyl-CoA (n-C6:0CoA) <=> 3-Oxooctanoyl-CoA + CoA | cytosol | 2.3.1.16 | SMY_RS13250 or (SMY_RS17900 or SMY_RS05835) | -
ACACT4r: acetyl-CoA C-acyltransferase (octanoyl-CoA) (r) | Acetyl-CoA + Octanoyl-CoA (n-C8:0CoA) <=> 3-Oxodecanoyl-CoA + CoA | cytosol | 2.3.1.16 | SMY_RS13250 or (SMY_RS17900 or SMY_RS05835) | -
ACACT5r: acetyl-CoA C-acyltransferase (decanoyl-CoA) (r) | Acetyl-CoA + Decanoyl-CoA (n-C10:0CoA) <=> 3-Oxododecanoyl-CoA + CoA | cytosol | 2.3.1.16 | SMY_RS13250 or (SMY_RS17900 or SMY_RS05835) | -
ACACT6r: acetyl-CoA C-acyltransferase (dodecanoyl-CoA) (r) | Acetyl-CoA + Dodecanoyl-CoA (n-C12:0CoA) <=> 3-Oxotetradecanoyl-CoA + CoA | cytosol | 2.3.1.16 | SMY_RS13250 or (SMY_RS17900 or SMY_RS05835) | -
ACACT7r: acetyl-CoA C-acyltransferase (tetradecanoyl-CoA) (r) | Acetyl-CoA + Tetradecanoyl-CoA (n-C14:0CoA) <=> 3-oxopalmitoyl-CoA(4-) + CoA | cytosol | 2.3.1.16 | SMY_RS13250 or (SMY_RS17900 or SMY_RS05835) | -
ACOATA: Acetyl Coenzyme A Acp Transacylase | acyl carrier protein + Acetyl-CoA <=> Acetyl-ACP + CoA | cytosol | 2.3.1.38 | SMY_RS06355 and SMY_RS06350 | -
MCOATA: Malonyl Coenzyme A-Acp Transacylase | acyl carrier protein + Malonyl-CoA <=> CoA + Malonyl-[acyl-carrier protein] | cytosol | 2.3.1.85 | SMY_RS09465 or SMY_RS08830 or SMY_RS09460 or SMY_RS09455 | -